Fatty acid elongation in Streptococcus pneumoniae serotype A19 (strain TCH8431)
Subsystem of Path2Models BMID000000140896, a genome-scale metabolic model of Streptococcus pneumoniae serotype A19 (strain TCH8431). It holds 2 reactions and 1 gene.
The model assigns no subsystems; reactions are grouped by the KEGG pathway of their KEGG reaction, so a group may be only a fragment of its pathway. Arrows are two-way because the pipeline did not curate directions.

1. (S)-Hydroxydecanoyl-CoA hydro-lyase, EC 4.2.1.17, 4.2.1.74
   H2O + trans-dec-2-enoyl-CoA <=> (S)-3-hydroxydecanoyl-CoA  (intracellular)

2. Palmitoyl-CoA hydrolase, EC 3.1.2.2, 3.1.2.22
   H2O + palmitoyl-CoA <=> H(+) + palmitate + CoA  (intracellular)
   Genes: MetaCyc_GH2H_990_MONOMER